Plant polysaccharide degradation in Mediterraneibacter gnavus ATCC 29149
Subsystem of Ruminococcus (TobyL98/RP2_gutFBA), a genome-scale metabolic model of Mediterraneibacter gnavus ATCC 29149. It holds 6 reactions and 6 genes.

reaction | equation | compartment | EC | gene rule | PMID
MANA4: Alpha-galactosidase (EC 3.2.1.22) | Water + mannotriose (beta-1,4) <=> D-Galactose + Melibiose | cytosol | - | 411470.6.peg.3134 and 411470.6.peg.3135 | -
STYSGH: a-galactosidase (stachyose) | Water + Stachyose <=> D-Galactose + Raffinose | cytosol | - | 411470.6.peg.3134 and 411470.6.peg.3135 | -
RAFGH: Raffinose galactohydrolase | Water + Raffinose => D-Galactose + Sucrose | cytosol | 3.2.1, 3.2.1.22 | 411470.6.peg.3134 and 411470.6.peg.3135 | -
SUCR: sucrose hydrolyzing enzyme | Water + Sucrose => D-glucose + D-Fructose | cytosol | 2.4.1.10, 2.4.1.4, 2.4.1.9 | 411470.6.peg.1455 | -
RAFH: raffinose hydrolyzing enzyme | Water + Raffinose => D-Fructose + Melibiose | cytosol | 3.2.1.26 | 411470.6.peg.1046 or 411470.6.peg.1876 or 411470.6.peg.706 | -
GALS3: a-galactosidase (melibiose) | Water + Melibiose => D-glucose + D-Galactose | cytosol | 3.2.1.22 | 411470.6.peg.3134 and 411470.6.peg.3135 | -

Genes: 411470.6.peg.3134, 411470.6.peg.3135, 411470.6.peg.1046, 411470.6.peg.1876, 411470.6.peg.706, 411470.6.peg.1455